sbml3_hinfluenzae (lalalalil/Tutored-project): Reactions with no subsystem
Organism: an organism or community that the file does not name
341 reactions.

1. FUCI
   FUC <=> FCL  (cytoplasm)

2. FUCK
   ATP + FCL => ADP + FCL1P  (cytoplasm)

3. FUCA
   FCL1P <=> LACAL + T3P2  (cytoplasm)

4. ADHC1
   LACAL + NAD <=> LLAC + NADH  (cytoplasm)

5. LCTD
   LLAC + Q => PYR + QH2  (cytoplasm)

6. DLD1
   LAC + NAD <=> NADH + PYR  (cytoplasm)

7. LDHA
   LAC + NAD <=> NADH + PYR  (cytoplasm)

8. DAPA
   ASPSA + PYR => D23PIC  (cytoplasm)

9. DAPB
   D23PIC + NADPH => NADP + PIP26DX  (cytoplasm)

10. DAPD
   PIP26DX + SUCCOA => COA + NS2A6O  (cytoplasm)

11. DAPC
   GLU + NS2A6O <=> AKG + NS26DP  (cytoplasm)

12. ILVE3
   GLU + PHPYR <=> AKG + PHE  (cytoplasm)

13. ASPC1
   GLU + HPHPYR <=> AKG + TYR  (cytoplasm)

14. ILVE1
   GLU + OMVAL <=> AKG + ILE  (cytoplasm)

15. ILVE2
   GLU + OIVAL <=> AKG + VAL  (cytoplasm)

16. GDHA
   AKG + NADPH + NH3 <=> GLU + NADP  (cytoplasm)

17. PROB
   ATP + GLU => ADP + GLUP  (cytoplasm)

18. PROA
   GLUP + NADPH <=> GLUGSAL + NADP + PI  (cytoplasm)

19. PROC
   GLUGSAL + NADPH <=> NADP + PRO  (cytoplasm)

20. BIOMASS
   ACP + ALA + ARG + ASN + ASP + ATP + COA + CTP + CYS + dATP + dCTP + dGTP + DMK + DTTP + FAD + GLN + GLU + GLYCOGEN + GLY + GTP + HIS + ILE + LEU + LPS + LYS + MET + MK + MTHF + NADP + NAD + OPP + PEPTIDO + PE + PG + PHE + PRO + PS + PTRC + SER + SPMD + THIAMIN + THR + TRP + TYR + UDPP + UTP + VAL =>  (cytoplasm)

21. ILVE4
   GLU + OICAP => AKG + LEU  (cytoplasm)

22. ASPC2
   GLU + OA <=> AKG + ASP  (cytoplasm)

23. SUCAB
   AKG + COA + NAD => CO2 + NADH + SUCCOA  (cytoplasm)

24. SUCCD
   ADP + PI + SUCCOA <=> ATP + COA + SUCC  (cytoplasm)

25. MEND1
   AKG + TPP => CO2 + SSALTPP  (cytoplasm)

26. MEND2
   ICHOR + SSALTPP => PYR + SHCHC + TPP  (cytoplasm)

27. ILVIH1
   OBUT + PYR => ABUT + CO2  (cytoplasm)

28. ILVC1
   ABUT + NADPH => DHMVA + NADP  (cytoplasm)

29. ILVD1
   DHMVA => OMVAL  (cytoplasm)

30. ILVIH2
   2 PYR => ACLAC + CO2  (cytoplasm)

31. ILVC2
   ACLAC + NADPH => DHVAL + NADP  (cytoplasm)

32. ILVD2
   DHVAL => OIVAL  (cytoplasm)

33. LEUA
   ACCOA + OIVAL => CBHCAP + COA  (cytoplasm)

34. LEUCD
   CBHCAP <=> IPPMAL  (cytoplasm)

35. LEUB
   IPPMAL + NAD => CO2 + NADH + OICAP  (cytoplasm)

36. ACEEF
   COA + NAD + PYR => ACCOA + CO2 + NADH  (cytoplasm)

37. ATOAD1
   ACCOA + ACTOAC <=> AACCOA + AC  (cytoplasm)

38. ATOB
   AACCOA + COA <=> 2 ACCOA  (cytoplasm)

39. ATOAD2
   ACCOA + BUTRAT <=> AC + BUTRCOA  (cytoplasm)

40. ACKA
   ACTP + ADP <=> AC + ATP  (cytoplasm)

41. PTA
   ACCOA + PI <=> ACTP + COA  (cytoplasm)

42. MET2
   ACCOA + HSER => COA + OAHSER  (cytoplasm)

43. CYSE
   ACCOA + SER <=> ASER + COA  (cytoplasm)

44. CYSK
   ASER + H2S => AC + CYS  (cytoplasm)

45. Metb1 (rev) (METB2)
   CYS + OSLHSER => LLCT + SUCC  (cytoplasm)

46. METC
   LLCT => HCYS + NH3 + PYR  (cytoplasm)

47. METE
   HCYS + MTHF => MET + THF  (cytoplasm)

48. METX
   ATP + MET => PI + PPi + SAM  (cytoplasm)

49. GCV
   GLY + NAD + THF => CO2 + METTHF + NADH + NH3  (cytoplasm)

50. GLYA
   SER + THF <=> GLY + METTHF  (cytoplasm)

51. PURD
   ATP + GLY + PRAM <=> ADP + GAR + PI  (cytoplasm)

52. PURN
   FTHF + GAR => FGAR + THF  (cytoplasm)

53. PURL
   ATP + FGAR + GLN => ADP + FGAM + GLU + PI  (cytoplasm)

54. PURM
   ATP + FGAM => ADP + AIR + PI  (cytoplasm)

55. PURK
   AIR + ATP + CO2 <=> ADP + NCAIR + PI  (cytoplasm)

56. PURE
   NCAIR <=> CAIR  (cytoplasm)

57. PURC
   ASP + ATP + CAIR <=> ADP + PI + SAICAR  (cytoplasm)

58. PURB1
   SAICAR <=> AICAR + FUM  (cytoplasm)

59. PURH1
   AICAR + FTHF <=> PRFICA + THF  (cytoplasm)

60. PURH2
   PRFICA <=> IMP  (cytoplasm)

61. PURA
   ASP + GTP + IMP => ASUC + GDP + PI  (cytoplasm)

62. PURB2
   ASUC <=> AMP + FUM  (cytoplasm)

63. ARGH
   ARGSUCC <=> ARG + FUM  (cytoplasm)

64. FRD1
   FADH + FUM => FAD + SUCC  (cytoplasm)

65. FUMC
   FUM <=> MAL  (cytoplasm)

66. SFCA
   MAL + NAD => CO2 + NADH + PYR  (cytoplasm)

67. PFLAB
   COA + PYR => ACCOA + FOR  (cytoplasm)

68. ACCABCD
   ACCOA + ATP + CO2 <=> ADP + MALCOA + PI  (cytoplasm)

69. FABD
   ACP + MALCOA <=> COA + MALACP  (cytoplasm)

70. FABB
   MALACP => ACACP + CO2  (cytoplasm)

71. FABH
   ACCOA + ACP <=> ACACP + COA  (cytoplasm)

72. C141SY
   ACACP + 6 MALACP + 11 NADPH => 6 ACP + C141ACP + 6 CO2 + 11 NADP  (cytoplasm)

73. PLS
   0.035 C140ACP + 0.102 C141ACP + 0.717 C160ACP + 0.142 C161ACP + 1.004 C181ACP + GL3P => 2 ACP + PA  (cytoplasm)

74. CDSA
   CTP + PA <=> CDPDG + PPi  (cytoplasm)

75. PSSA
   CDPDG + SER <=> CMP + PS  (cytoplasm)

76. PSD
   PS => CO2 + PE  (cytoplasm)

77. ETHAPHT
   CMP + PE <=> CDPETN + DGR  (cytoplasm)

78. LPSSYN
   3 ADPHEP + 2 CDPETN + 3 CMPKDO + LIPA + 2 UDPG => 3 ADP + 2 CDP + 3 CMP + LPS + 2 UDP  (cytoplasm)

79. NDK3
   ATP + CDP <=> ADP + CTP  (cytoplasm)

80. NRD1
   CTP + RTHIO => dCTP + OTHIO  (cytoplasm)

81. NDK6
   ATP + dCDP <=> ADP + dCTP  (cytoplasm)

82. DCD
   dCTP => dUTP + NH3  (cytoplasm)

83. NDK5
   ATP + dUDP <=> ADP + dUTP  (cytoplasm)

84. DUT
   dUTP => dUMP + PPi  (cytoplasm)

85. TMK2
   ATP + dUMP <=> ADP + dUDP  (cytoplasm)

86. THYA
   dUMP + METTHF => DHF + DTMP  (cytoplasm)

87. FOLA
   DHF + NADPH => NADP + THF  (cytoplasm)

88. TMK1
   ATP + DTMP <=> ADP + DTDP  (cytoplasm)

89. NDK8
   ATP + DTDP <=> ADP + DTTP  (cytoplasm)

90. USHA2
   DTMP => DT + PI  (cytoplasm)

91. TDK1
   ATP + DT => ADP + DTMP  (cytoplasm)

92. USHA1
   dUMP => DU + PI  (cytoplasm)

93. TDK2
   ATP + DU => ADP + dUMP  (cytoplasm)

94. DEOD8
   DU + PI <=> DR1P + URA  (cytoplasm)

95. DEOD1
   DIN + PI <=> DR1P + HYXN  (cytoplasm)

96. DEOD2
   DA + PI <=> AD + DR1P  (cytoplasm)

97. APT
   AD + PRPP => AMP + PPi  (cytoplasm)

98. DEOD5
   AD + R1P <=> ADN + PI  (cytoplasm)

99. ADCSASE
   ADN + HCYS <=> SAH  (cytoplasm)

100. DEOD3
   DG + PI <=> DR1P + GN  (cytoplasm)

101. GPT3
   GN + PRPP => GMP + PPi  (cytoplasm)

102. GMK1
   ATP + GMP <=> ADP + GDP  (cytoplasm)

103. USHA8
   GMP => GSN + PI  (cytoplasm)

104. DEOD6
   GN + R1P <=> GSN + PI  (cytoplasm)

105. HPT2
   GN + PRPP => GMP + PPi  (cytoplasm)

106. GPT2
   HYXN + PRPP => IMP + PPi  (cytoplasm)

107. GUAB
   IMP + NAD => NADH + XMP  (cytoplasm)

108. GUAA
   ATP + GLN + XMP => AMP + GLU + GMP + PPi  (cytoplasm)

109. HISC
   GLU + IMACP => AKG + HISOLP  (cytoplasm)

110. HISB2
   HISOLP => HISOL + PI  (cytoplasm)

111. SERC
   GLU + PHP => 3PSER + AKG  (cytoplasm)

112. SERB
   3PSER => PI + SER  (cytoplasm)

113. TRPAB
   IGP + SER => T3P1 + TRP  (cytoplasm)

114. TPIA
   T3P2 <=> T3P1  (cytoplasm)

115. GAPA
   NAD + PI + T3P1 <=> 13DPG + NADH  (cytoplasm)

116. TALB
   S7P + T3P1 <=> E4P + F6P  (cytoplasm)

117. AROG
   E4P + PEP => 3DDAH7P + PI  (cytoplasm)

118. AROB
   3DDAH7P => DQT + PI  (cytoplasm)

119. AROD
   DQT <=> DHSK  (cytoplasm)

120. AROE
   DHSK + NADPH <=> NADP + SME  (cytoplasm)

121. AROK
   ATP + SME => ADP + SME5P  (cytoplasm)

122. AROA
   PEP + SME5P <=> 3PSME + PI  (cytoplasm)

123. AROC
   3PSME => CHOR + PI  (cytoplasm)

124. TRPE
   CHOR + NH3 => AN + PYR  (cytoplasm)

125. TRPG
   AN + PRPP => NPRAN + PPi  (cytoplasm)

126. TRPC1
   NPRAN => CPAD5P  (cytoplasm)

127. TRPC2
   CPAD5P => CO2 + IGP  (cytoplasm)

128. TRPD
   AN + PRPP => NPRAN + PPi  (cytoplasm)

129. IPPPSYN
   ATP + 2 NADPH + PYR + T3P1 => ADP + CO2 + IPPP + 2 NADP  (cytoplasm)

130. IPPPISO
   IPPP => DMPP  (cytoplasm)

131. ISPA1
   DMPP + IPPP => GPP + PPi  (cytoplasm)

132. ISPA2
   GPP + IPPP => FPP + PPi  (cytoplasm)

133. ISPB
   FPP + 5 IPPP => OPP + 5 PPi  (cytoplasm)

134. MENA
   DHNA + OPP => CO2 + DMK + PPi  (cytoplasm)

135. MENG
   DMK + SAM => MK + SAH  (cytoplasm)

136. UDPPSYN
   FPP + 8 IPPP => 8 PPi + UDPP  (cytoplasm)

137. TRPDE
   CHOR + GLN => AN + GLU + PYR  (cytoplasm)

138. GLNA
   ATP + GLU + NH3 => ADP + GLN + PI  (cytoplasm)

139. TRPGE
   CHOR + GLN => AN + GLU + PYR  (cytoplasm)

140. FOLC
   ATP + DHPT + GLU => ADP + DHF + PI  (cytoplasm)

141. HEMM
   ATP + GLU => AMP + GTRNA + PPi  (cytoplasm)

142. MURI
   GLU <=> DGLU  (cytoplasm)

143. MURD
   ATP + DGLU + UDPNAMA => ADP + PI + UDPNAMAG  (cytoplasm)

144. MURE
   ATP + MDAP + UDPNAMAG => ADP + PI + UNAGD  (cytoplasm)

145. MURF
   AA + ATP + UNAGD => ADP + PI + UNAGDA  (cytoplasm)

146. MRAY
   UNAGDA => PI + UMP + UNPTDO  (cytoplasm)

147. PYRH
   ATP + UMP <=> ADP + UDP  (cytoplasm)

148. CMKA3
   ATP + UMP <=> ADP + UDP  (cytoplasm)

149. CMKB3
   ATP + UMP <=> ADP + UDP  (cytoplasm)

150. USHA11
   UMP => PI + URI  (cytoplasm)

151. UDK
   GTP + URI => GDP + UMP  (cytoplasm)

152. UDP
   PI + URI <=> R1P + URA  (cytoplasm)

153. DEOD4
   HYXN + R1P <=> INS + PI  (cytoplasm)

154. DEOD7
   R1P + XAN <=> PI + XTSN  (cytoplasm)

155. UPP
   PRPP + URA => PPi + UMP  (cytoplasm)

156. MURG
   UDPNAG + UNPTDO => PEPTIDO + UDP  (cytoplasm)

157. HISFH
   GLN + PRLP => AICAR + DIMGP + GLU  (cytoplasm)

158. HISB1
   DIMGP => IMACP  (cytoplasm)

159. PURF
   GLN + PRPP => GLU + PPi + PRAM  (cytoplasm)

160. PYRG
   ATP + GLN + UTP => ADP + CTP + GLU + PI  (cytoplasm)

161. PCLIG
   4PPNTO + CTP + CYS => 4PPNCYS + CMP + PPi  (cytoplasm)

162. PCDCL
   4PPNCYS => 4PPNTE + CO2  (cytoplasm)

163. PATRAN
   4PPNTE + ATP => DPCOA + PPi  (cytoplasm)

164. DPHCOAK
   ATP + DPCOA => ADP + COA  (cytoplasm)

165. KDSB
   CTP + KDO => CMPKDO + PPi  (cytoplasm)

166. KDTA1
   CMPKDO + LIPIV => CMP + KDOLIPIV  (cytoplasm)

167. KDOLIPH
   ATP + KDOLIPIV => ADP + KDOLIPIVP  (cytoplasm)

168. HTRB
   C120ACP + C140ACP + KDOLIPIVP => 2 ACP + LIPA  (cytoplasm)

169. MSBB
   C120ACP + C140ACP + KDOLIPIVP => 2 ACP + LIPA  (cytoplasm)

170. GLMS
   F6P + GLN => GA6P + GLU  (cytoplasm)

171. NAGB
   GA6P => F6P + NH3  (cytoplasm)

172. PFKA
   ATP + F6P => ADP + FDP  (cytoplasm)

173. TKTA2
   E4P + X5P <=> F6P + T3P1  (cytoplasm)

174. TKTA1
   R5P + X5P <=> S7P + T3P1  (cytoplasm)

175. GMHA
   ATP + S7P => ADPHEP + PPi  (cytoplasm)

176. GLMM
   GA6P <=> GA1P  (cytoplasm)

177. GLMU
   ACCOA + GA1P + UTP => COA + PPi + UDPNAG  (cytoplasm)

178. MURA
   PEP + UDPNAG => PI + UDPNAGEP  (cytoplasm)

179. MURB
   NADPH + UDPNAGEP => NADP + UDPNAM  (cytoplasm)

180. MURC
   ALA + ATP + UDPNAM => ADP + PI + UDPNAMA  (cytoplasm)

181. LPXA
   C140ACP + UDPNAG => ACP + UDPG2AA  (cytoplasm)

182. LPXC
   UDPG2AA => AC + UDPG2A  (cytoplasm)

183. LPXD
   C140ACP + UDPG2A => ACP + UDPG23A  (cytoplasm)

184. USHA12
   UDPG23A => LIPX + UMP  (cytoplasm)

185. LPXB
   LIPX + UDPG23A => DISAC1P + UDP  (cytoplasm)

186. LPXK
   ATP + DISAC1P => ADP + LIPIV  (cytoplasm)

187. PHEA1
   CHOR => PHEN  (cytoplasm)

188. PHEA2
   PHEN => CO2 + PHPYR  (cytoplasm)

189. TYRA2
   NAD + PHEN => CO2 + HPHPYR + NADH  (cytoplasm)

190. TYRA1
   CHOR => PHEN  (cytoplasm)

191. MENF
   CHOR => ICHOR  (cytoplasm)

192. SDAA1
   SER => NH3 + PYR  (cytoplasm)

193. USHA10
   XMP => PI + XTSN  (cytoplasm)

194. USHA9
   IMP => INS + PI  (cytoplasm)

195. HPT1
   HYXN + PRPP => IMP + PPi  (cytoplasm)

196. TRXB
   NADPH + OTHIO => NADP + RTHIO  (cytoplasm)

197. NRDAB1
   CDP + RTHIO => dCDP + OTHIO  (cytoplasm)

198. CMKA1
   ATP + dCMP <=> ADP + dCDP  (cytoplasm)

199. CMKB1
   ATP + dCMP <=> ADP + dCDP  (cytoplasm)

200. NRDAB2
   RTHIO + UDP => dUDP + OTHIO  (cytoplasm)

201. NRDAB3
   ADP + RTHIO => dADP + OTHIO  (cytoplasm)

202. NDK7
   ATP + dADP <=> ADP + dATP  (cytoplasm)

203. ADK2
   ATP + dAMP <=> ADP + dADP  (cytoplasm)

204. NRDAB4
   GDP + RTHIO => dGDP + OTHIO  (cytoplasm)

205. NDK4
   ATP + dGDP <=> ADP + dGTP  (cytoplasm)

206. GMK2
   ATP + dGMP <=> ADP + dGDP  (cytoplasm)

207. NRD2
   RTHIO + UTP => dUTP + OTHIO  (cytoplasm)

208. NRD3
   ATP + RTHIO => dATP + OTHIO  (cytoplasm)

209. NRD4
   GTP + RTHIO => dGTP + OTHIO  (cytoplasm)

210. CMKA2
   ATP + CMP <=> ADP + CDP  (cytoplasm)

211. CMKB2
   ATP + CMP <=> ADP + CDP  (cytoplasm)

212. DGKA
   ATP + DGR => ADP + PA  (cytoplasm)

213. PAPHTSE
   PA => DGR + PI  (cytoplasm)

214. PGSA2
   CDPDG + GL3P <=> CMP + PGP  (cytoplasm)

215. PGPA
   PGP => PG + PI  (cytoplasm)

216. PGPB
   PGP => PG + PI  (cytoplasm)

217. C161SY
   ACACP + 7 MALACP + 13 NADPH => 7 ACP + C161ACP + 7 CO2 + 13 NADP  (cytoplasm)

218. C181SY
   ACACP + 8 MALACP + 15 NADPH => 8 ACP + C181ACP + 8 CO2 + 15 NADP  (cytoplasm)

219. FDHF1
   FOR + Q => CO2 + 2 HEXT + QH2  (cytoplasm)

220. PNTA2
   2 HEXT + NADH + NADP => NADPH + NAD  (cytoplasm)

221. ATPA
   ADP + 4 HEXT + PI <=> ATP  (cytoplasm)

222. NAPAB
   NO3 + QH2 => NO2 + Q  (cytoplasm)

223. NRFAB
   NO2 + 3 QH2 => 3 HEXT + NH3 + 3 Q  (cytoplasm)

224. DLD2
   LAC + Q => PYR + QH2  (cytoplasm)

225. CYDA
   0.5 O2 + QH2 => 2 HEXT + Q  (cytoplasm)

226. NDH
   NADH + Q => NAD + QH2  (cytoplasm)

227. PYRD
   DOROA + Q <=> OROA + QH2  (cytoplasm)

228. PYRE
   OROA + PRPP <=> OMP + PPi  (cytoplasm)

229. PYRF
   OMP => CO2 + UMP  (cytoplasm)

230. GLPA
   GL3P + Q => QH2 + T3P2  (cytoplasm)

231. GPSA
   GL3P + NADP <=> NADPH + T3P2  (cytoplasm)

232. FDXG
   FOR + Q => CO2 + 2 HEXT + QH2  (cytoplasm)

233. FDHF2
   FOR => CO2  (cytoplasm)

234. METF
   METTHF + NADH => MTHF + NAD  (cytoplasm)

235. METH
   HCYS + MTHF => MET + THF  (cytoplasm)

236. FOLD1
   METTHF + NADP <=> METHF + NADPH  (cytoplasm)

237. FOLD2
   METHF <=> FTHF  (cytoplasm)

238. PURU
   FTHF => FOR + THF  (cytoplasm)

239. FMT
   FTHF => FOR + THF  (cytoplasm)

240. MENC
   SHCHC => OSB  (cytoplasm)

241. MENE
   ATP + COA + OSB => AMP + OSBCOA + PPi  (cytoplasm)

242. MENB
   OSBCOA => COA + DHNA  (cytoplasm)

243. THIL
   ATP + THMP <=> ADP + TPP  (cytoplasm)

244. THRA1
   ASP + ATP <=> ADP + BASP  (cytoplasm)

245. ARGG
   ASP + ATP + CITR => AMP + ARGSUCC + PPi  (cytoplasm)

246. ASNA
   ASP + ATP + NH3 => AMP + ASN + PPi  (cytoplasm)

247. ANSB
   ASN => ASP + NH3  (cytoplasm)

248. ASPA
   ASP => FUM + NH3  (cytoplasm)

249. Aldose 1 epimerase (GALM)
   bDGLC <=> GLC  (cytoplasm)

250. GLK
   ATP + GLC => ADP + G6P  (cytoplasm)

251. PGM
   G1P <=> G6P  (cytoplasm)

252. ZWF
   G6P + NADP <=> D6PGL + NADPH  (cytoplasm)

253. MALQ
   MLT <=> 2 GLC  (cytoplasm)

254. GALE
   UDPGAL <=> UDPG  (cytoplasm)

255. ARAD
   LRL5P <=> X5P  (cytoplasm)

256. XYLA1
   XYL <=> XUL  (cytoplasm)

257. XYLB
   ATP + XUL => ADP + X5P  (cytoplasm)

258. LYX
   ATP + XUL => ADP + X5P  (cytoplasm)

259. XYLA2
   FRU => GLC  (cytoplasm)

260. NANA
   SLA => NAMAN + PYR  (cytoplasm)

261. NAMPE
   ATP + NAMAN => ADP + NAGP  (cytoplasm)

262. NAGA
   NAGP => AC + GA6P  (cytoplasm)

263. RBSK
   ATP + RIB => ADP + R5P  (cytoplasm)

264. RPIA
   RL5P <=> R5P  (cytoplasm)

265. PRSA
   ATP + R5P <=> AMP + PRPP  (cytoplasm)

266. HISG
   ATP + PRPP => PPi + PRBATP  (cytoplasm)

267. HISI1
   PRBATP => PPi + PRBAMP  (cytoplasm)

268. HISI2
   PRBAMP => PRFP  (cytoplasm)

269. HISA
   PRFP => PRLP  (cytoplasm)

270. GPT1
   PRPP + XAN => PPi + XMP  (cytoplasm)

271. GLGA
   ADPGLC => ADP + GLYCOGEN  (cytoplasm)

272. UXUA1
   MANNAT => KDG  (cytoplasm)

273. KDGK
   ATP + KDG => 2KD6PG + ADP  (cytoplasm)

274. UXUA2
   ALTRNT => KDG  (cytoplasm)

275. DEOC
   DR5P => ACAL + T3P1  (cytoplasm)

276. PNTA1
   NADPH + NAD => NADH + NADP  (cytoplasm)

277. PNUE
   NADxt => AMPxt + NMNxt  (extracellular)

278. THRB
   ATP + HSER => ADP + PHSER  (cytoplasm)

279. THRC
   PHSER => PI + THR  (cytoplasm)

280. ILVA
   THR => NH3 + OBUT  (cytoplasm)

281. SDAA2
   THR => NH3 + OBUT  (cytoplasm)

282. DAPF
   D26PIM <=> MDAP  (cytoplasm)

283. LYSA
   MDAP => CO2 + LYS  (cytoplasm)

284. SERA
   3PG + NAD => NADH + PHP  (cytoplasm)

285. SPEF
   ORN => CO2 + PTRC  (cytoplasm)

286. ARCC
   ATP + CO2 + NH3 => ADP + CAP  (cytoplasm)

287. ARCB
   CAP + ORN <=> CITR + PI  (cytoplasm)

288. GPMA
   3PG <=> 2PG  (cytoplasm)

289. CITEF
   CIT => AC + OA  (cytoplasm)

290. PCKA
   ATP + OA => ADP + CO2 + PEP  (cytoplasm)

291. PYKA
   ADP + PEP => ATP + PYR  (cytoplasm)

292. KDSA
   A5P + PEP => KDOP + PI  (cytoplasm)

293. KDOPH
   KDOP => KDO + PI  (cytoplasm)

294. NDK1
   ATP + GDP <=> ADP + GTP  (cytoplasm)

295. NDK2
   ATP + UDP <=> ADP + UTP  (cytoplasm)

296. USHA3
   dAMP => DA + PI  (cytoplasm)

297. USHA4
   dGMP => DG + PI  (cytoplasm)

298. USHA5
   dCMP => DC + PI  (cytoplasm)

299. CDD2
   DC => DU + NH3  (cytoplasm)

300. USHA6
   CMP => CYTD + PI  (cytoplasm)

301. CDD1
   CYTD => NH3 + URI  (cytoplasm)

302. USHA7
   AMP => ADN + PI  (cytoplasm)

303. BIOF
   ALA + CHCOA <=> AONA + CO2 + COA  (cytoplasm)

304. BIOA
   AONA + SAM <=> DANNA + SAMOB  (cytoplasm)

305. BIOD
   ATP + CO2 + DANNA <=> ADP + DTB + PI  (cytoplasm)

306. BIOB
   DTB + 2 NADPH + 2 SAM => BT + 2 DA + 2 MET + 2 NADP  (cytoplasm)

307. FOLE
   GTP => AHTD + FOR  (cytoplasm)

308. DNTPH
   AHTD => DHPP + PPi  (cytoplasm)

309. DHPPH
   DHPP => DHP + PI  (cytoplasm)

310. FOLB
   DHP => AHHMP + GLAL  (cytoplasm)

311. FOLK
   AHHMP + ATP => AHHMD + AMP  (cytoplasm)

312. FOLP
   AHHMD + PABA => DHPT + PPi  (cytoplasm)

313. ADHC2
   GLAL + NADH <=> GL + NAD  (cytoplasm)

314. GLPK
   ATP + GL => ADP + GL3P  (cytoplasm)

315. PABC
   ADCHOR => PABA + PYR  (cytoplasm)

316. HEMX
   SAM + UPRG => PC2 + SAH  (cytoplasm)

317. HEMH
   PPIX => PTH  (cytoplasm)

318. RIBA
   GTP => D6RP5P + FOR + PPi  (cytoplasm)

319. RIBD1
   D6RP5P => A6RP5P + NH3  (cytoplasm)

320. RIBD2
   A6RP5P + NADPH => A6RP5P2 + NADP  (cytoplasm)

321. RIBB
   RL5P => DB4P + FOR  (cytoplasm)

322. RIBE
   A6RP + DB4P => D8RL + PI  (cytoplasm)

323. RIBC
   2 D8RL => A6RP + RIBFLV  (cytoplasm)

324. RIBF1
   ATP + RIBFLV => ADP + FMN  (cytoplasm)

325. RIBF2
   ATP + FMN => FAD + PPi  (cytoplasm)

326. THID
   AHMP + ATP => ADP + AHMPP  (cytoplasm)

327. THIB
   AHMPP + THZP => PPi + THMP  (cytoplasm)

328. THIM
   ATP + THZ => ADP + THZP  (cytoplasm)

329. COAA
   ATP + PNTO => 4PPNTO + ADP  (cytoplasm)

330. BISPHDS
   PAP => AMP + PI  (cytoplasm)

331. NADD1
   ATP + NMN => NAD + PPi  (cytoplasm)

332. NADFG
   ATP + NAD => ADP + NADP  (cytoplasm)

333. ALR
   ALA <=> DALA  (cytoplasm)

334. DDLB
   2 DALA <=> AA  (cytoplasm)

335. FADD1
   ATP + C120 + COA <=> AMP + C120COA + PPi  (cytoplasm)

336. FADD2
   ATP + C140 + COA <=> AMP + C140COA + PPi  (cytoplasm)

337. FADD4
   ATP + C160 + COA <=> AMP + C160COA + PPi  (cytoplasm)

338. FADD5
   ATP + C161 + COA <=> AMP + C161COA + PPi  (cytoplasm)

339. FADD6
   ATP + C181 + COA <=> AMP + C181COA + PPi  (cytoplasm)

340. GLOA
   MTHGXL + RGT => LCTGT  (cytoplasm)

341. GLOB
   LCTGT => LAC + RGT  (cytoplasm)